One subsystem of Path2Models BMID000000142605, a genome-scale metabolic model of Helicobacter pylori Shi417: 21 reactions and 18 genes.
The model assigns no subsystems; reactions are grouped by the KEGG pathway of their KEGG reaction, so a group may be only a fragment of its pathway. Arrows are two-way because the pipeline did not curate directions.

reaction | equation | compartment | EC | gene rule | PMID
ATP:L-aspartate 4-phosphotransferase | ATP + L-aspartate(1-) <=> 4-phosphonato-L-aspartic acid(2-) + ADP | intracellular | 2.7.2.4 | HPSH417_06025 | -
L-Aspartate-4-semialdehyde:NADP+ oxidoreductase (phosphorylating) | H(+) + 4-phosphonato-L-aspartic acid(2-) + NADPH <=> L-aspartate 4-semialdehyde + NADP(+) + phosphate | intracellular | 1.2.1.11 | HPSH417_05835 | -
L-Homoserine:NAD+ oxidoreductase | H(+) + NADH(2-) + L-aspartate 4-semialdehyde <=> L-homoserine zwitterion + NAD(+) | intracellular | 1.1.1.3 | HPSH417_03980 | -
L-homoserine:NADP+ oxidoreductase | H(+) + L-aspartate 4-semialdehyde + NADPH <=> L-homoserine zwitterion + NADP(+) | intracellular | 1.1.1.3 | HPSH417_03980 | -
Methylthioadenosine methylthioribohydrolase | adenine + 5-S-methyl-5-thio-alpha-D-ribofuranose <=> 5'-S-methyl-5'-thioadenosine + H2O | intracellular | 3.2.2.16, 3.2.2.9 | HPSH417_00425 | -
S-adenosylmethioninamine:putrescine 3-aminopropyltransferase | H(+) + spermidine(3+) + 5'-S-methyl-5'-thioadenosine <=> putrescine + S-adenosylmethioninaminium | intracellular | 2.5.1.16 | HPSH417_04030 | -
S-adenosylmethioninamine:spermidine 3-aminopropyltransferase | H(+) + 5'-S-methyl-5'-thioadenosine + spermine(4+) <=> spermidine(3+) + S-adenosylmethioninaminium | intracellular | 2.5.1.16, 2.5.1.22 | HPSH417_04030 | -
L-cystathionine L-homocysteine-lyase (deaminating; pyruvate-forming) | H2O + L-cystathionine dizwitterion <=> homocysteine zwitterion + NH4(+) + pyruvate | intracellular | 4.4.1.8 | HPSH417_00510 | -
S-(5-deoxy-D-ribos-5-yl)-L-homocysteine homocysteine-lyase [(4S)-4,5-dihydroxypentan-2,3-dione-forming] | homocysteine zwitterion + (S)-4,5-dihydroxypentane-2,3-dione <=> S-(5-deoxy-D-ribos-5-yl)-L-homocysteine zwitterion | intracellular | 4.4.1.21 | HPSH417_00505 | -
S-Adenosyl-L-homocysteine homocysteinylribohydrolase | adenine + S-(5-deoxy-D-ribos-5-yl)-L-homocysteine zwitterion <=> S-adenosyl-L-homocysteine + H2O | intracellular | 3.2.2.9 | HPSH417_00425 | -
S-Adenosyl-L-methionine:DNA (cytosine-5-)-methyltransferase | H(+) + a DNA 5-methylcytosine + S-adenosyl-L-homocysteine <=> DNA-Cytosines + S-adenosyl-L-methionine | intracellular | 2.1.1.37 | HPSH417_00225 or HPSH417_01770 or HPSH417_02305 or HPSH417_04145 or HPSH417_05315 or HPSH417_07775 | -
ATP:L-methionine S-adenosyltransferase | H2O + ATP + L-methionine zwitterion <=> diphosphate(3-) + S-adenosyl-L-methionine + phosphate | intracellular | 2.5.1.6 | HPSH417_00985 | -
L-Cystine L-Cysteine-lyase (deaminating) | H2O + L-cystine zwitterion <=> NH4(+) + pyruvate + 3-disulfanyl-L-alanine zwitterion | intracellular | 4.4.1.1, 4.4.1.8 | HPSH417_00510 | -
L-Cysteine hydrogen-sulfide-lyase (deaminating; pyruvate-forming) | H2O + L-cysteine zwitterion <=> H(+) + NH4(+) + pyruvate + hydrogen sulfide | intracellular | 4.1.99.1, 4.4.1.1, 4.4.1.8 | HPSH417_00510 | -
O3-acetyl-L-serine:hydrogen-sulfide 2-amino-2-carboxyethyltransferase | acetate + L-cysteine zwitterion <=> O-acetyl-L-serine zwitterion + hydrogen sulfide | intracellular | 2.5.1.47, 2.5.1.49, 2.5.1.65, 4.2.99.8 | HPSH417_00515 | -
acetyl-CoA:L-serine O-acetyltransferase | CoA + O-acetyl-L-serine zwitterion <=> acetyl-CoA(4-) + L-serine | intracellular | 2.3.1.30 | HPSH417_05940 | -
L-Serine hydro-lyase | 2-aminoacrylic acid + H2O <=> L-serine | intracellular | 4.3.1.17 | HPSH417_00635 | -
L-cysteate:2-oxoglutarate aminotransferase | 2-oxoglutarate + L-cysteate(1-) <=> 3-sulfonatopyruvate(2-) + L-glutamate | intracellular | 2.6.1.1 | HPSH417_03240 | -
3-sulfino-L-alanine:2-oxoglutarate aminotransferase | 2-oxoglutarate + 3-sulfino-L-alanine <=> 3-sulfinyl-pyruvate + L-glutamate | intracellular | 2.6.1.-, 2.6.1.1 | HPSH417_03240 | -
L-Cysteine:2-oxoglutarate aminotransferase | 2-oxoglutarate + L-cysteine zwitterion <=> 3-mercaptopyruvate + L-glutamate | intracellular | 2.6.1.1, 2.6.1.3 | HPSH417_03240 | -
L-cysteine:2-oxoglutarate aminotransferase | 2-oxoglutarate + L-cysteine zwitterion <=> 3-mercaptopyruvate + glutamate(1-) | intracellular | 2.6.1.1 | HPSH417_03240 | -

Subsystem: Cysteine and methionine metabolism